Path2Models BMID000000140623: Nicotinate and nicotinamide metabolism
Organism: Ruegeria pomeroyi (strain ATCC 700808 / DSM 15171 / DSS-3)
22 reactions and 19 genes.
The model assigns no subsystems; reactions are grouped by the KEGG pathway of their KEGG reaction, so a group may be only a fragment of its pathway. Arrows are two-way because the pipeline did not curate directions.

1. Maleate cis-trans-isomerase (MNXR3385_i), EC 5.2.1.1
   fumarate(2-) <=> maleate(2-)  (intracellular)
   Genes: SPOA0117

2. 6-oxo-1,4,5,6-tetrahydronicotinate amidohydrolase (MNXR8773_i), EC 3.5.2.18
   2 H2O + 1,4,5,6-tetrahydro-6-oxonicotinate <=> NH4(+) + 2-formylglutarate(2-)  (intracellular)
   Genes: SPO0819

3. deamido-NAD+:ammonia ligase (AMP-forming) (MNXR3769_i), EC 6.3.1.5, 6.3.5.1
   H(+) + diphosphate(3-) + AMP + NAD(+) <=> NH4(+) + ATP + deamido-NAD(2-)  (intracellular)
   Genes: SPO0426

4. Deamino-NAD+ nucleotidohydrolase (MNXR1659_i), EC 3.6.1.22, 3.6.1.9
   H2O + deamido-NAD(2-) <=> 2 H(+) + AMP + nicotinate beta-D-ribonucleotide  (intracellular)
   Genes: SPO3541

5. Nicotinate-nucleotide:pyrophosphate phosphoribosyltransferase (carboxylating) (MNXR55770_i), EC 2.4.2.19
   2 H(+) + 5-phosphoribosyl diphosphate + quinolinate(2-) <=> diphosphate(3-) + CO(2) + nicotinate beta-D-ribonucleotide  (intracellular)
   Genes: SPO3245

6. Nicotinate D-ribonucleotide phosphohydrolase (MNXR3870_i), EC 3.1.3.5
   nicotinate beta-D-ribonucleotide + H2O <=> beta-D-ribosylnicotinate + phosphate  (intracellular)
   Genes: SPO2688 or SPO2904

7. Nicotinate D-ribonucleoside:orthophosphate ribosyltransferase (MNXR3856_i), EC 2.4.2.1
   H(+) + nicotinate + alpha-D-ribose 1-phosphate(2-) <=> beta-D-ribosylnicotinate + phosphate  (intracellular)
   Genes: SPO0366

8. ATP:nicotinamide-nucleotide adenylyltransferase (MNXR3836_i), EC 2.7.7.1, 2.7.7.18
   H(+) + nicotinate beta-D-ribonucleotide + ATP <=> diphosphate(3-) + deamido-NAD(2-)  (intracellular)
   Genes: SPO0449

9. Deamido-NAD+:L-glutamine amido-ligase (AMP-forming) (MNXR33034_i), EC 6.3.1.5, 6.3.5.1
   H2O + ATP + deamido-NAD(2-) + L-glutamine zwitterion <=> H(+) + diphosphate(3-) + AMP + NAD(+) + L-glutamate  (intracellular)
   Genes: SPO0426

10. L-aspartate:NAD+ oxidoreductase (deaminating) (MNXR55081_i), EC 1.4.1.21
   H(+) + H(+) + NADH(2-) + Iminoaspartate <=> L-aspartate(1-) + NAD(+)  (intracellular)
   Genes: SPO2880 or SPO3244

11. L-aspartate:NADP+ oxidoreductase (deaminating) (MNXR60407_i), EC 1.4.1.21
   H(+) + H(+) + Iminoaspartate + NADPH <=> L-aspartate(1-) + NADP(+)  (intracellular)
   Genes: SPO2880 or SPO3244

12. L-aspartate:oxygen oxidoreductase (MNXR55085_i), EC 1.4.3.16
   H(+) + hydrogen peroxide + Iminoaspartate <=> dioxygen + L-aspartate(1-)  (intracellular)
   Genes: SPO3244 or SPO2880

13. ATP:NAD+ 2'-phosphotransferase (MNXR3759_i), EC 2.7.1.23
   H(+) + NADP(+) + ADP <=> ATP + NAD(+)  (intracellular)
   Genes: SPO2939 or SPO2819 or SPO2820 or SPO3828

14. NAD+ phosphohydrolase (MNXR3745_i), EC 3.6.1.22, 3.6.1.9, 6.5.1.2
   H2O + NAD(+) <=> 2 H(+) + AMP + beta-nicotinamide D-ribonucleotide  (intracellular)
   Genes: SPO3541

15. ATP:nicotinamide-nucleotide adenylyltransferase (MNXR3827_i), EC 2.7.7.1, 2.7.7.18
   H(+) + ATP + beta-nicotinamide D-ribonucleotide <=> diphosphate(3-) + NAD(+)  (intracellular)
   Genes: SPO0449

16. NADPH:NAD+ oxidoreductase (MNXR3771_i), EC 1.6.1.1, 1.6.1.2
   NADPH + NAD(+) <=> NADH(2-) + NADP(+)  (intracellular)
   Genes: SPO3828 or SPO2819 or SPO2820 or SPO2939

17. Nicotinate D-ribonucleotide:diphosphate phosphoribosyltransferase (MNXR55749_i), EC 2.4.2.11
   H(+) + nicotinate + 5-phosphoribosyl diphosphate <=> diphosphate(3-) + nicotinate beta-D-ribonucleotide  (intracellular)
   Genes: SPO0095

18. Nicotinamide ribonucleotide phosphohydrolase (MNXR15016_i), EC 3.1.3.5
   H2O + beta-nicotinamide D-ribonucleotide <=> beta-nicotinamide D-riboside + phosphate  (intracellular)
   Genes: SPO2688 or SPO2904

19. N-ribosylnicotinamide ribohydrolase (MNXR56074_i), EC 3.2.2.1, 3.2.2.3
   H(+) + nicotinamide + beta-D-ribose <=> beta-nicotinamide D-riboside + H2O  (intracellular)
   Genes: SPO2470

20. N-Ribosylnicotinamide:orthophosphate ribosyltransferase (MNXR4360_i), EC 2.4.2.1
   H(+) + nicotinamide + alpha-D-ribose 1-phosphate(2-) <=> beta-nicotinamide D-riboside + phosphate  (intracellular)
   Genes: SPO0366

21. Nicotinamide amidohydrolase (MNXR3835_i), EC 3.5.1.19
   H2O + nicotinamide <=> NH4(+) + nicotinate  (intracellular)
   Genes: SPO0093

22. glycerone phosphate:iminosuccinate alkyltransferase (cyclizing) (MNXR55871_i), EC 2.5.1.72
   Iminoaspartate + glycerone phosphate <=> 2 H2O + quinolinate(2-) + phosphate  (intracellular)
   Genes: SPO3243